Glutamate metabolism in an organism or community that the file does not name
Subsystem of iPP668 (opencobra/m_model_collection), a genome-scale metabolic model of an organism or community that the file does not name. It holds 9 reactions.
The model file names no subsystems; reactions are grouped by the subsystem or pathway that their identifiers have in BiGG, VMH, KEGG or MetaCyc, so a group may be only a fragment of its pathway.

1. Glutamyl tRNA synthetase  mitochondrial, EC 6.1.1, 6.1.1.17, 6.1.1.24
   atp + trnaglu + glu-L => amp + glutrna + ppi  (mitochondria)

2. Glutathione oxidoreductase, EC 1.8.1.7
   nadph + h + gthox => nadp + 2 gthrd  (mitochondria)

3. UDP N acetylglucosamine diphosphorylase, EC 2.7.7.23
   utp + h + acgam1p <=> udpacgam + ppi  (cytoplasm)

4. Chitin synthase
   udpacgam => udp + chitin + h  (cytoplasm)

5. Chitin deacetylase
   h2o + chitin => ac + h + chitos  (cytoplasm)

6. Glutamine synthetase, EC 6.3.1.2
   glu-L + atp + nh4 => pi + h + adp + gln-L  (cytoplasm)

7. Glutamate synthase  NADH2, EC 1.4.1.14
   akg + h + nadh + gln-L => 2 glu-L + nad  (cytoplasm)

8. Glutamate Decarboxylase, EC 4.1.1.15
   glu-L + h => co2 + 4abut  (cytoplasm)

9. Glutamate dehydrogenase  NAD, EC 1.4.1.2, 1.4.1.3, 1.4.1.4
   glu-L + h2o + nad => akg + h + nadh + nh4  (cytoplasm)